One subsystem of myb71 (jotech/gapseq), a genome-scale metabolic model of an organism or community that the file does not name: 6 reactions and 18 genes.

1. Acetaldehyde:NADP+ oxidoreductase, EC 1.2.1.4
   H2O + NADP + Acetaldehyde → 2 H+ + NADPH + Acetate  (cytosol)
   Genes: MYb71_1_209 or MYb71_1_2136 or MYb71_1_215 or MYb71_1_2166 or MYb71_1_2357 or MYb71_1_2579 or MYb71_1_410 or MYb71_1_601 or MYb71_1_948 or MYb71_2_1016 or MYb71_2_1409 or MYb71_2_1903 or MYb71_2_2113 or MYb71_2_260 or MYb71_2_451 or MYb71_2_757 or MYb71_2_917
   KEGG R00711; MetaNetX MNXR95750

2. 6-Oxohexanoate:NADP oxidoreductase, EC 1.2.1.4
   H2O + NADP + 6-Oxohexanoate ⇌ 2 H+ + NADPH + Adipate  (cytosol)
   Genes: MYb71_1_209 or MYb71_1_2136 or MYb71_1_215 or MYb71_1_2166 or MYb71_1_2357 or MYb71_1_2579 or MYb71_1_410 or MYb71_1_601 or MYb71_1_948 or MYb71_2_1016 or MYb71_2_1409 or MYb71_2_1903 or MYb71_2_2113 or MYb71_2_260 or MYb71_2_451 or MYb71_2_757 or MYb71_2_917
   KEGG R05099; MetaNetX MNXR109317

3. Chloroacetaldehyde:NAD+ oxidoreductase, EC 1.2.1.3
   H2O + NAD + 2-Chloroethanal ⇌ 2 H+ + NADH + Chloroacetic acid  (cytosol)
   Genes: MYb71_1_209 or MYb71_1_2136 or MYb71_1_215 or MYb71_1_2166 or MYb71_1_2357 or MYb71_1_2579 or MYb71_1_410 or MYb71_1_601 or MYb71_1_948 or MYb71_2_1016 or MYb71_2_1409 or MYb71_2_1903 or MYb71_2_2113 or MYb71_2_260 or MYb71_2_451 or MYb71_2_757 or MYb71_2_917
   KEGG R05286; MetaNetX MNXR109457

4. Chloroacetic acid halidohydrolase, EC 3.8.1.3
   H2O + Chloroacetic acid ⇌ H+ + Glycolate + Cl-  (cytosol)
   Genes: MYb71_2_1280
   KEGG R05287; MetaNetX MNXR109458

5. rxn02050, EC 3.8.1.3
   H+ + Glycolate + F- ⇌ H2O + HFA  (cytosol)
   Genes: MYb71_2_1280
   KEGG R02857; MetaNetX MNXR107779

6. Haloacetate halidohydrolase, EC 3.8.1.3
   H2O + Haloacetate ⇌ H+ + Glycolate + Halide  (cytosol)
   Genes: MYb71_2_1280
   MetaNetX MNXR107447

Subsystem: 1,2-dichloroethane degradation